One subsystem of filtered-Reactions.tbl (DriesClose/Validation-PaRMMoSaHN), a genome-scale metabolic model of an organism or community that the file does not name: 17 reactions and 5 genes.

reaction | equation | compartment | EC | gene rule | PMID
Ethanol:NAD+ oxidoreductase | NAD + Ethanol ⇌ H+ + NADH + Acetaldehyde | cytosol | 1.1.1.1 | EGBHEG_22150 or EGBHEG_23635 | -
Glycerol:NAD+ oxidoreductase | NAD + Glycerol ⇌ H+ + NADH + D-Glyceraldehyde | cytosol | 1.1.1.1 | EGBHEG_13255 or EGBHEG_22150 or EGBHEG_23635 | -
Retinol:NAD+ oxidoreductase | NAD + Retinol ⇌ H+ + NADH + Retinal | cytosol | 1.1.1.1 | EGBHEG_22150 or EGBHEG_23635 | -
Propane-1,3-diol:NAD+ 1-oxidoreductase | H+ + NADH + Propanal ⇌ NAD + Optal | cytosol | 1.1.1.1 | EGBHEG_00960 or EGBHEG_12345 or EGBHEG_22150 or EGBHEG_23635 | -
Phenylethylalcohol:NAD+ oxidoreductase | NAD + 2-phenylethanol ⇌ H+ + NADH + alpha-Tolualdehyde | cytosol | 1.1.1.1 | EGBHEG_22150 or EGBHEG_23635 | -
4-Hydroxyphenylethanol:NAD+ oxidoreductase | NAD + Tyrosol ⇌ H+ + NADH + 4-Hydroxyphenylacetaldehyde | cytosol | 1.1.1.1 | EGBHEG_22150 or EGBHEG_23635 | -
rxn03282 | NAD + 5beta-Cholestane-3alpha,7alpha,26-triol ⇌ H+ + NADH + 3alpha,7alpha-Dihydroxy-5beta-cholestan-26-al | cytosol | 1.1.1.1 | EGBHEG_22150 or EGBHEG_23635 | -
3,4-Dihydroxyphenylethyleneglycol:NAD+ oxidoreductase | NAD + 3,4-Dihydroxyphenylethyleneglycol ⇌ H+ + NADH + 3,4-Dihydroxymandelaldehyde | cytosol | 1.1.1.1 | EGBHEG_22150 or EGBHEG_23635 | -
3-Methylbutanol:NAD(P) oxidoreductase | NAD + Isoamyl alcohol ⇌ H+ + NADH + 3-Methylbutanal | cytosol | 1.1.1.1 | EGBHEG_22150 or EGBHEG_23635 | -
1-hydroxymethylnaphthalene:NAD+ oxidoreductase | NAD + 1-Naphthalenemethanol ⇌ H+ + NADH + 1-Naphthaldehyde | cytosol | 1.1.1.1 | EGBHEG_22150 or EGBHEG_23635 | -
(2-naphthyl)methanol:NAD+ oxidoreductase | NAD + (2-Naphthyl)methanol ⇌ H+ + NADH + 2-Naphthaldehyde | cytosol | 1.1.1.1 | EGBHEG_22150 or EGBHEG_23635 | -
Trichloroethanol:NAD+ oxidoreductase | H+ + NADH + Chloral hydrate → H2O + NAD + Trichloroethanol | cytosol | 1.1.1.1 | EGBHEG_22150 or EGBHEG_23635 | -
alcophosphamide:NAD+ oxidoreductase | H+ + NADH + Aldophosphamide ⇌ NAD + Alcophosphamide | cytosol | 1.1.1.1 | EGBHEG_22150 or EGBHEG_23635 | -
2-phenyl-1,3-propanediol monocarbamate:NAD+ oxidoreductase | NAD + 2-Phenyl-1,3-propanediol monocarbamate ⇌ H+ + NADH + 3-Carbamoyl-2-phenylpropionaldehyde | cytosol | 1.1.1.1 | EGBHEG_22150 or EGBHEG_23635 | -
4-hydroxy-5-phenyltetrahydro-1,3-oxazin-2-one:NAD+ oxidoreductase | NAD + 4-Hydroxy-5-phenyltetrahydro-1,3-oxazin-2-one ⇌ H+ + NADH + 5-Phenyl-1,3-oxazinane-2,4-dione | cytosol | 1.1.1.1 | EGBHEG_22150 or EGBHEG_23635 | -
trans-3-Chloro-2-propene-1-ol:NAD+ oxidoreductase | NAD + trans-3-Chloro-2-propene-1-ol ⇌ H+ + NADH + 3-Chloroallyl aldehyde | cytosol | 1.1.1.1 | EGBHEG_22150 or EGBHEG_23635 | -
cis-3-Chloro-2-propene-1-ol:NAD+ oxidoreductase | NAD + cis-3-Chloro-2-propene-1-ol ⇌ H+ + NADH + cis-3-Chloroallyl aldehyde | cytosol | 1.1.1.1 | EGBHEG_22150 or EGBHEG_23635 | -

Genes: EGBHEG_22150, EGBHEG_23635, EGBHEG_13255, EGBHEG_00960, EGBHEG_12345

Subsystem: ethanol degradation I